Cardiolipin Biosynthesis CL(22:5(7Z,10Z,13Z,16Z,19Z)/18:0/18:1(9Z)/16:1(9Z)) (SMP0695779)

Organism: Rattus norvegicus
Category: Metabolite Pathway / Metabolic
Propagated by homology from SMP0239104

Summary
Cardiolipin (CL) is an important component of the inner mitochondrial membrane where it constitutes about 20% of the total lipid composition. It is essential for the optimal function of numerous enzymes that are involved in mitochondrial energy metabolism (Wikipedia). Cardiolipin biosynthesis occurs mainly in the mitochondria, but there also exists an alternative synthesis route for CDP-diacylglycerol that takes place in the endoplasmic reticulum. This second route may supplement this pathway. All membrane-localized enzymes are coloured dark green in the image. First, dihydroxyacetone phosphate (or glycerone phosphate) from glycolysis is used by the cytosolic enzyme glycerol-3-phosphate dehydrogenase [NAD(+)] to synthesize sn-glycerol 3-phosphate. Second, the mitochondrial outer membrane enzyme glycerol-3-phosphate acyltransferase esterifies an acyl-group to the sn-1 position of sn-glycerol 3-phosphate to form 1-acyl-sn-glycerol 3-phosphate (lysophosphatidic acid or LPA). Third, the enzyme 1-acyl-sn-glycerol-3-phosphate acyltransferase converts LPA into phosphatidic acid (PA or 1,2-diacyl-sn-glycerol 3-phosphate) by esterifying an acyl-group to the sn-2 position of the glycerol backbone. PA is then transferred to the inner mitochondrial membrane to continue cardiolipin synthesis. Fourth, magnesium-dependent phosphatidate cytidylyltransferase catalyzes the conversion of PA into CDP-diacylglycerol. Fifth, CDP-diacylglycerol--glycerol-3-phosphate 3-phosphatidyltransferase synthesizes phosphatidylglycerophosphate (PGP). Sixth, phosphatidylglycerophosphatase and protein-tyrosine phosphatase dephosphorylates PGP to form phosphatidylglycerol (PG). Last, cardiolipin synthase catalyzes the synthesis of cardiolipin by transferring a phosphatidyl group from a second CDP-diacylglycerol to PG. It requires a divalent metal cation cofactor.

References
PMID 15057822, PMID 22673903, PMID 15489334, PMID 15632090